Lactobacillus paralimentarius DSM 13961 = JCM 10707 (Tjmoutinho/Lactobacillus): Glycine, serine and threonine metabolism
Organism: Companilactobacillus paralimentarius
14 reactions and 14 genes.
The model file names no subsystems; reactions are grouped by the subsystem or pathway that their identifiers have in BiGG, VMH, KEGG or MetaCyc, so a group may be only a fragment of its pathway.

- ATP + L-Aspartate ⇌ ADP + 4-Phospho-L-aspartate in the cytosol. ATP:L-aspartate 4-phosphotransferase (EC 2.7.2.4), encoded by 1423765_._4_._peg_._2492.
- NADPH + H+ + 4-Phospho-L-aspartate → NADP + Phosphate + L-Aspartate4-semialdehyde in the cytosol. L-Aspartate-4-semialdehyde:NADP+ oxidoreductase (phosphorylating) (EC 1.2.1.11), encoded by 1423765_._4_._peg_._2484 or 1423765_._4_._peg_._2484.
- ATP + Glycerate ⇌ ADP + H+ + 3-Phosphoglycerate in the cytosol. ATP:(R)-glycerate 3-phosphotransferase (EC 2.7.1.31), encoded by 1423765_._4_._peg_._1112.
- NAD + 3-Phosphoglycerate ⇌ NADH + H+ + 3-Phosphonooxypyruvate in the cytosol. 3-Phospho-D-glycerate:NAD+ 2-oxidoreductase (EC 1.1.1.95), encoded by 1423765_._4_._peg_._2647.
- L-Threonine → NH3 + 2-Oxobutyrate in the cytosol. L-threonine ammonia-lyase (2-oxobutanoate-forming) (EC 4.3.1.19), encoded by 1423765_._4_._peg_._2368.
- NADP + Glycerate ⇌ NADPH + H+ + Hydroxypyruvate in the cytosol. D-Glycerate:NADP+ 2-oxidoreductase (EC 1.1.1.79, 1.1.1.81), encoded by 1423765_._4_._peg_._771 or 1423765_._4_._peg_._771.
- NAD + Glycerate ⇌ NADH + H+ + Hydroxypyruvate in the cytosol. D-Glycerate:NAD+ 2-oxidoreductase (EC 1.1.1.26, 1.1.1.29, 1.1.1.81), encoded by 1423765_._4_._peg_._771 or 1423765_._4_._peg_._771 or 1423765_._4_._peg_._771.
- NADP + Choline ⇌ NADPH + H+ + Betaine aldehyde in the cytosol. rxn12191 (EC 1.1.1.-, 1.1.1.1), encoded by 1423765_._4_._peg_._1070 or 1423765_._4_._peg_._1831 or 1423765_._4_._peg_._1894 or 1423765_._4_._peg_._2150.
- NAD + Choline ⇌ NADH + H+ + Betaine aldehyde in the cytosol. choline dehydrogenase (EC 1.1.1.1), encoded by 1423765_._4_._peg_._1070 or 1423765_._4_._peg_._1831 or 1423765_._4_._peg_._1894 or 1423765_._4_._peg_._2150.
- S-Adenosyl-homocysteine + H+ + Sarcosine → S-Adenosyl-L-methionine + Glycine in the cytosol. S-Adenosyl-L-methionine:glycine N-methyltransferase (EC 2.1.1.156, 2.1.1.162, 2.1.1.20), no gene assigned.
- H2O + Glycine + 5-10-Methylenetetrahydrofolate ⇌ L-Serine + Tetrahydrofolate in the cytosol. 5,10-Methylenetetrahydrofolate:glycine hydroxymethyltransferase (EC 2.1.2.1), encoded by 1423765_._4_._peg_._1581.
- L-Serine → NH3 + Pyruvate in the cytosol. L-serine ammonia-lyase (EC 4.2.1.13, 4.3.1.17, 4.3.1.19), encoded by 1423765_._4_._peg_._1212 and 1423765_._4_._peg_._1213.
- Tetrahydrofolate + S-Aminomethyldihydrolipoylprotein → NH3 + 5-10-Methylenetetrahydrofolate + Dihydrolipolprotein in the cytosol. S-aminomethyldihydrolipoylprotein:(6S)-tetrahydrofolate aminomethyltransferase (ammonia-forming) (EC 2.1.2.10), encoded by 1423765_._4_._peg_._2269.
- Homocysteine + BET → L-Methionine + Dimethylglycine in the cytosol. Trimethylaminoacetate:L-homosysteine S-methyltransferase (EC 2.1.1.5), no gene assigned.